One subsystem of 272563.120 (emmamglass/PATHGENN), a genome-scale metabolic model of Clostridioides difficile 630: 5 reactions and 10 genes.
The model file names no subsystems; reactions are grouped by the subsystem or pathway that their identifiers have in BiGG, VMH, KEGG or MetaCyc, so a group may be only a fragment of its pathway.
Gene identifiers with a prefix, such as rsc:RCFBP_11121, appear to be sequence matches in KEGG and can belong to other species.

1. 4-Carboxymuconolactone carboxy-lyase, EC 4.1.1.44
   4-Carboxymuconolactone + H+ -> 3-oxoadipate-enol-lactone + CO2  (cytosol)
   Genes: rsc:RCFBP_11121 or mhu:Mhun_2735

2. 4-Carboxymethylbut-3-en-4-olide enol-lactonohydrolase, EC 3.1.1.24
   3-oxoadipate-enol-lactone + H2O <-> 3-Oxoadipate + H+  (cytosol)
   Genes: play:DNR44_016215 or fsu:Fisuc_1824 or prt:AUC31_05655 or bcl:ABC1120 or hru:Halru_2066

3. 2-Hydroxymuconate-Semialdehyde Formylhydrolase, EC 3.7.1.9
   2-Hydroxymuconic semialdehyde + H2O -> Formate + H+ + Oxopent-4-enoate  (cytosol)
   Genes: pnp:IJ22_48610

4. 2,5-Dihydro-5-oxofuran-2-acetate lyase (decyclizing), EC 5.5.1.1
   cis,cis-Muconate + H+ <-> (+)-Muconolactone  (cytosol)
   Genes: psuu:Psuf_018500

5. (S)-3-Hydroxybutanoyl-CoA:NADP+ oxidoreductase, EC 1.1.1.157
   NADPH + H+ + Acetoacetyl-CoA <-> NADP + (S)-3-Hydroxybutyryl-CoA  (cytosol)
   Genes: cdf:CD630_10580

Genes: rsc:RCFBP_11121, mhu:Mhun_2735, pnp:IJ22_48610, play:DNR44_016215, fsu:Fisuc_1824, prt:AUC31_05655, bcl:ABC1120, hru:Halru_2066, psuu:Psuf_018500, cdf:CD630_10580

Subsystem: Benzoate degradation